One subsystem of Methanothermobacter_A_sp_ (MetabioinfomicsLab/Sanguineti_2025_code), a genome-scale metabolic model of an organism or community that the file does not name: 4 reactions and 1 gene.

- H2O + NADP + 2,5-Dioxopentanoate <=> 2 H+ + NADPH + 2-Oxoglutarate in the cytosol. 2,5-dioxopentanoate:NADP+ 5-oxidoreductase (EC 1.2.1.26), encoded by mca_mca_bin_63425_contig_75396_1886_3250.
- 2 H+ + NADH + beta-Alanine <=> H2O + NAD + 3-Aminopropanal in the cytosol. 3-aminopropanal:NAD+ oxidoreductase (EC 1.2.1.19, 1.5.1.35), encoded by mca_mca_bin_63425_contig_75396_1886_3250.
- H2O + NAD + 4-Aminobutanal => 2 H+ + NADH + GABA in the cytosol. 4-aminobutanal:NAD+ 1-oxidoreductase (EC 1.2.1.19, 1.5.1.35), encoded by mca_mca_bin_63425_contig_75396_1886_3250.
- H2O + NAD + 4-Trimethylammoniobutanal <=> 2 H+ + NADH + gamma-butyrobetaine in the cytosol. 4-Trimethylammoniobutanal:NAD+ 1-oxidoreductase (EC 1.2.1.47), encoded by mca_mca_bin_63425_contig_75396_1886_3250.

Subsystem: noradrenaline and adrenaline degradation